Degradation of aromatic compounds - Lachnospiraceae bacterium KM106-2
KEGG pathway lbx01220
Organism: Lachnospiraceae bacterium KM106-2 (Prokaryotes > Bacteria > Clostridia > unclassified Lachnospiraceae)
The steps and any description are KEGG's general ones. This genome's genes are matched to them by orthology.
Class: Pathway map

Microorganisms are known to be capable of degrading diverse chemical substances including man-made chemicals in the environment that are mostly aromatic compounds. This diagram illustrates combination patterns of reaction modules for biodegradation of aromatic compounds, consisting of three main types of ring dihydroxylation modules, followed by meta- or ortho-cleavage modules, together with an optional preprocessing module for converting methyl group to carboxyl group on the aromatic ring.

Reactions:
2-Hydroxymuconate <=> gamma-Oxalocrotonate (R03966, EC 5.3.2.6). Catalysed by 4-oxalocrotonate tautomerase: lbkm_1045.
Acetaldehyde => Acetyl-CoA. Acetaldehyde + CoA + NAD+ <=> Acetyl-CoA + NADH + H+ (R00228, EC 1.2.1.10). Catalysed by acetaldehyde dehydrogenase / alcohol dehydrogenase: lbkm_3312.
2-Hydroxy-5-methyl-cis,cis-muconate <=> 2-Oxo-5-methyl-cis-muconate (R05389, EC 5.3.2.6). Catalysed by 4-oxalocrotonate tautomerase: lbkm_1045.
1-Hydroxymethylnaphthalene => 1-Naphthaldehyde. 1-Hydroxymethylnaphthalene + NAD+ <=> 1-Naphthaldehyde + NADH + H+ (R06917, EC 1.1.1.1). Catalysed by S-(hydroxymethyl)glutathione dehydrogenase / alcohol dehydrogenase: lbkm_1774; acetaldehyde dehydrogenase / alcohol dehydrogenase: lbkm_3312.
(2-Naphthyl)methanol => 2-Naphthaldehyde. (2-Naphthyl)methanol + NAD+ <=> 2-Naphthaldehyde + NADH + H+ (R06927, EC 1.1.1.1). Catalysed by S-(hydroxymethyl)glutathione dehydrogenase / alcohol dehydrogenase: lbkm_1774; acetaldehyde dehydrogenase / alcohol dehydrogenase: lbkm_3312.
